Biosynthesis of type II polyketide products in Azorhizobium caulinodans (strain ATCC 43989 / DSM 5975 / ORS 571)
Subsystem of Path2Models BMID000000140621, a genome-scale metabolic model of Azorhizobium caulinodans (strain ATCC 43989 / DSM 5975 / ORS 571). It holds 1 reaction and 1 gene.
The model assigns no subsystems; reactions are grouped by the KEGG pathway of their KEGG reaction, so a group may be only a fragment of its pathway. Arrows are two-way because the pipeline did not curate directions.

- 2 H(+) + NADH(2-) + flavin mononucleotide ⇌ FMNH2 + NAD(+) in the intracellular. FMNH2:NAD+ oxidoreductase (EC 1.5.1.-, 1.5.1.29, 1.5.1.39, 1.5.1.41, 1.5.1.42), encoded by MetaCyc_GJF3_114_MONOMER. KEGG R05705.